Vitamin B6 metabolism in Desulfosporosinus acidiphilus SJ4
Subsystem of KBase model GCF_000255115.2, a genome-scale metabolic model of Desulfosporosinus acidiphilus SJ4. It holds 7 reactions and 8 genes.
The model file names no subsystems; reactions are grouped by the subsystem or pathway that their identifiers have in BiGG, VMH, KEGG or MetaCyc, so a group may be only a fragment of its pathway.

reaction | equation | compartment | EC | gene rule | PMID
rxn01331_c0: D-erythrose 4-phosphate:NAD+ oxidoreductase | H2O + NAD + D-Erythrose4-phosphate => NADH + 2 H+ + 4-Phosphoerythronate | cytosol | 1.2.1.72 | DESACI_RS13920 | -
rxn00124_c0: ATP:pyridoxal 5'-phosphotransferase | ATP + Pyridoxal <=> ADP + Pyridoxal phosphate + H+ | cytosol | 2.7.1.35 | DESACI_RS01915 | -
rxn03446_c0: O-Phospho-4-hydroxy-L-threonine phospho-lyase (adding water) | H2O + 4-(Phosphonooxy)-threonine => Phosphate + 4-Hydroxy-L-threonine | cytosol | 4.2.3.1 | DESACI_RS15020 and DESACI_RS09765 | -
rxn01396_c0: ATP:pyridoxine 5'-phosphotransferase | ATP + Pyridoxol <=> ADP + H+ + Pyridoxine phosphate | cytosol | 2.7.1.-, 2.7.1.35 | DESACI_RS01915 | -
rxn01807_c0: ATP:pyridoxal 5'-phosphotransferase | ATP + PM <=> ADP + H+ + Pyridoxamine phosphate | cytosol | 2.7.1.35 | DESACI_RS01915 | -
rxn05144_c0: Pyridoxal 5-phosphate synthase | L-Glutamine + Glyceraldehyde3-phosphate + D-Ribulose5-phosphate => 3 H2O + Phosphate + Pyridoxal phosphate + L-Glutamate + H+ | cytosol | - | DESACI_RS00040 or (DESACI_RS00035 and DESACI_RS18960) | -
rxn03445_c0: O-Phospho-4-hydroxy-L-threonine:2-oxoglutarate aminotransferase | 2-Oxoglutarate + 4-(Phosphonooxy)-threonine <=> L-Glutamate + 2-Oxo-3-hydroxy-4-phosphobutanoate | cytosol | 2.6.1.52 | DESACI_RS21540 | -